De Novo Triacylglycerol Biosynthesis TG(20:1(11Z)/24:0/20:3(8Z,11Z,14Z)) (PW161824)

Organism: Bos taurus
Category: Metabolic
Propagated by homology from PW035407

Description:
A triglyceride (TG, triacylglycerol, TAG, or triacylglyceride) is an ester derived from glycerol and three fatty acids. Triglycerides are the main constituents of body fat in humans and other animals, as well as vegetable fat. They are also present in the blood to enable the bidirectional transference of adipose fat and blood glucose from the liver, and are a major component of human skin oils. (Wikipedia) De novo biosynthesis of triglycerides is also known as the phosphatidic acid pathway, and it is mainly associated with the liver and adipose tissue. All membrane-localized enzymes are coloured dark green in the image. First, dihydroxyacetone phosphate (or glycerone phosphate) from glycolysis is used by the cytosolic enzyme glycerol-3-phosphate dehydrogenase [NAD(+)] to synthesize sn-glycerol 3-phosphate. Second, the mitochondrial outer membrane enzyme glycerol-3-phosphate acyltransferase esterifies an acyl-group to the sn-1 position of sn-glycerol 3-phosphate to form 1-acyl-sn-glycerol 3-phosphate (lysophosphatidic acid or LPA). The next three steps are localized to the endoplasmic reticulum membrane. The enzyme 1-acyl-sn-glycerol-3-phosphate acyltransferase converts LPA into phosphatidic acid (1,2-diacyl-sn-glycerol 3-phosphate) by esterifying an acyl-group to the sn-2 position of the glycerol backbone. Next, magnesium-dependent phosphatidate phosphatase catalyzes the conversion of phosphatidic acid into diacylglycerol. Last, the enzyme diacylglycerol O-acyltransferase synthesizes triacylglycerol from diacylglycerol and a fatty acyl-CoA.

Proteins:
Glycerol-3-phosphate dehydrogenase [NAD(+)], cytoplasmic (GPD1, Q5EA88)

Metabolites:
Coenzyme A; DG(20:1(11Z)/24:0/0:0); Dihomo-γ-Linolenoyl-CoA; Dihydroxyacetone phosphate; Glycerol 3-phosphate; Gondoyl-CoA; Hydrogen Ion; LysoPA(20:1(11Z)/0:0); NAD; NADH; PA(20:1(11Z)/24:0); Phosphate; Tetracosanoyl-CoA  ; TG(20:1(11Z)/24:0/20:3(8Z,11Z,14Z)); Water

Reactions among these elements:
1. Dihydroxyacetone phosphate + NADH => Glycerol 3-phosphate + NAD; catalysed by Glycerol-3-phosphate dehydrogenase [NAD(+)], cytoplasmic (GPD1)
2. Gondoyl-CoA + Glycerol 3-phosphate => Coenzyme A + LysoPA(20:1(11Z)/0:0); catalysed by Glycerol-3-phosphate acyltransferase (GNPAT)
3. LysoPA(20:1(11Z)/0:0) + Tetracosanoyl-CoA   => Coenzyme A + PA(20:1(11Z)/24:0); catalysed by 1-Acyl-sn-glycerol-3-phosphate acyltransferase (AGPAT1)
4. PA(20:1(11Z)/24:0) + Water => DG(20:1(11Z)/24:0/0:0) + Phosphate; catalysed by Phosphatidate phosphatase
5. DG(20:1(11Z)/24:0/0:0) + Dihomo-γ-Linolenoyl-CoA => TG(20:1(11Z)/24:0/20:3(8Z,11Z,14Z)) + Coenzyme A; catalysed by Diacylglycerol O-acyltransferase